Cholesterol metabolism in Streptococcus pneumoniae BS457
Subsystem of AGORA2 Streptococcus pneumoniae BS457, a genome-scale metabolic model of Streptococcus pneumoniae BS457, version 2.01. It holds 3 reactions and 2 genes.

1. Dimethylallyltranstransferase, EC 2.5.1.1
   Dimethylallyl diphosphate + Isopentenyl diphosphate -> Geranyl diphosphate + Diphosphate  (cytosol)
   Genes: unknown genes and CGSSPBS457_RS15830 and unknown gene
   Rhea 22411; KEGG R01658; MetaNetX MNXR97512

2. Geranyltranstransferase, EC 2.5.1.10
   Geranyl diphosphate + Isopentenyl diphosphate -> Farnesyl diphosphate + Diphosphate  (cytosol)
   Genes: unknown gene and CGSSPBS457_RS15830 and unknown genes
   Rhea 19364; KEGG R02003; MetaNetX MNXR99634

3. Farnesyltranstransferase (Trans, Trans, Cis-Geranylgeranyl Diphosphate-Generating), EC 2.5.1.-
   Farnesyl diphosphate + Isopentenyl diphosphate -> Diphosphate + trans,trans,cis-Geranylgeranyl diphosphate  (cytosol)
   Genes: CGSSPBS457_RS13830
   MetaNetX MNXR99666

Genes: CGSSPBS457_RS15830, CGSSPBS457_RS13830